Valine, Leucine, and Isoleucine Metabolism in an organism or community that the file does not name
Subsystem of sve_target_model_sco_complete (kaist-sbml/gem), a genome-scale metabolic model of an organism or community that the file does not name. It holds 31 reactions and 72 genes.

- H+ + 2 Pyruvate => CO2 + (S)-2-Acetolactate in the cytoplasm. acetolactate synthase (EC 2.2.1.6), encoded by (SVEN_RS02375 and SVEN_RS25735 and SVEN_RS12420 and SVEN_RS12565 and SVEN_RS30170 and SVEN_RS29485 and SVEN_RS33130 and SVEN_RS25740) or SVEN_RS25735 or SVEN_RS12565.
- H+ + NADPH + (S)-2-Acetolactate => (R)-2,3-Dihydroxy-3-methylbutanoate + NADP+ in the cytoplasm. acetohydroxy acid isomeroreductase, encoded by SVEN_RS25745.
- (R)-2,3-Dihydroxy-3-methylbutanoate => H2O + 3-Methyl-2-oxobutanoate in the cytoplasm. dihydroxy-acid dehydratase (2,3-dihydroxy-3-methylbutanoate) (EC 4.2.1.9), encoded by SVEN_RS32820 or SVEN_RS15850 or SVEN_RS32820 or SVEN_RS15850.
- 3-Methyl-2-oxobutanoate + Acetyl-CoA + H2O => H+ + 3-Carboxy-3-hydroxy-4-methylpentanoate + CoA in the cytoplasm. 2-isopropylmalate synthase (EC 2.3.3.13), encoded by SVEN_RS11360.
- H2O + 2-Isopropylmaleate <=> 3-Carboxy-3-hydroxy-4-methylpentanoate in the cytoplasm. 2-isopropylmalate hydratase (EC 4.2.1.33), encoded by SVEN_RS26030 and SVEN_RS26035.
- 3-Methyl-2-oxobutanoate + NAD+ + CoA => CO2 + NADH + Isobutyryl-CoA in the cytoplasm. 2-oxoisovalerate dehydrogenase (acylating; 3-methyl-2-oxobutanoate) (EC 1.2.1.25), encoded by (SVEN_RS17725 and SVEN_RS17810 and SVEN_RS17815 and SVEN_RS17730) or (SVEN_RS17720 and SVEN_RS17805 and SVEN_RS17725 and SVEN_RS17810 and SVEN_RS17815 and SVEN_RS17730) or (SVEN_RS34225 and SVEN_RS34090 and SVEN_RS18435 and SVEN_RS17720 and SVEN_RS17805) or SVEN_RS22785 or SVEN_RS00720 or SVEN_RS09055 or SVEN_RS18435.
- FAD + Isobutyryl-CoA => FADH2 + 2-Methylprop-2-enoyl-CoA in the cytoplasm. acyl-CoA dehydrogenase (Isobutiryl-CoA), encoded by SVEN_RS01600 or SVEN_RS06385 or SVEN_RS26530 or SVEN_RS12600 or SVEN_RS29565 or SVEN_RS03955 or SVEN_RS31240 or SVEN_RS29605 or SVEN_RS28810 or SVEN_RS20805 or SVEN_RS12640 or SVEN_RS04970 or SVEN_RS27655 or SVEN_RS35775 or SVEN_RS32075 or SVEN_RS31765.
- 2-Methylprop-2-enoyl-CoA + H2O => (S)-3-Hydroxyisobutyryl-CoA in the cytoplasm. 3-hydroxyacyl-CoA dehydratase (3-hydroxyisobutyryl-CoA) (EC 4.2.1.17), encoded by SVEN_RS05795 or SVEN_RS24990 or SVEN_RS17830 or SVEN_RS31270 or SVEN_RS28905 or SVEN_RS31775.
- 2-Oxoglutarate + L-Valine <=> L-Glutamate + 3-Methyl-2-oxobutanoate in the cytoplasm. valine transaminase (EC 2.6.1.42, 2.6.1.6), encoded by SVEN_RS05570.
- L-Isoleucine + 2-Oxoglutarate <=> L-Glutamate + (S)-3-Methyl-2-oxopentanoate in the cytoplasm. isoleucine transaminase (EC 2.6.1.42), encoded by SVEN_RS05570.
- NAD+ + (S)-3-Methyl-2-oxopentanoate + CoA => CO2 + 2-Methylbutanoyl-CoA + NADH in the cytoplasm. 2-oxoisovalerate dehydrogenase (acylating; 3-methyl-2-oxopentanoate) (EC 1.2.1, 1.2.1.25), encoded by (SVEN_RS17725 and SVEN_RS17810 and SVEN_RS17815 and SVEN_RS17730) or (SVEN_RS17720 and SVEN_RS17805 and SVEN_RS17725 and SVEN_RS17810 and SVEN_RS17815 and SVEN_RS17730) or (SVEN_RS34225 and SVEN_RS34090 and SVEN_RS18435 and SVEN_RS17720 and SVEN_RS17805) or SVEN_RS22785 or SVEN_RS00720 or SVEN_RS09055 or SVEN_RS18435.
- FAD + 2-Methylbutanoyl-CoA => FADH2 + trans-2-Methylbut-2-enoyl-CoA in the cytoplasm. acyl-CoA dehydrogenase (2-Methyl-butanoyl-CoA) (EC 1.3.99.3), encoded by SVEN_RS01600 or SVEN_RS06385 or SVEN_RS26530 or SVEN_RS12600 or SVEN_RS29565 or SVEN_RS03955 or SVEN_RS31240 or SVEN_RS29605 or SVEN_RS28810 or SVEN_RS20805 or SVEN_RS12640 or SVEN_RS04970 or SVEN_RS27655 or SVEN_RS35775 or SVEN_RS32075 or SVEN_RS31765.
- trans-2-Methylbut-2-enoyl-CoA + H2O => (S)-3-Hydroxy-2-methylbutyryl-CoA in the cytoplasm. 2-Methylprop-2-enoyl-CoA (2-Methylbut-2-enoyl-CoA) (EC 4.2.1.17), encoded by SVEN_RS05795 or SVEN_RS24990 or SVEN_RS17830 or SVEN_RS31270 or SVEN_RS28905 or SVEN_RS31775.
- (S)-3-Hydroxy-2-methylbutyryl-CoA + NAD+ <=> NADH + 2-Methyl-3-acetoacetyl-CoA + H+ in the cytoplasm. 3-hydroxyacyl-CoA dehydrogenase (2-Methylacetoacetyl-CoA) (EC 1.1.1.178, 1.1.1.35), encoded by SVEN_RS05795 or SVEN_RS24990 or SVEN_RS17830 or SVEN_RS31270 or SVEN_RS28905 or SVEN_RS31775.
- 2-Methyl-3-acetoacetyl-CoA + CoA <=> Acetyl-CoA + Propanoyl-CoA in the cytoplasm. acetyl-CoA C-acetyltransferase, encoded by SVEN_RS04315 or SVEN_RS28910 or SVEN_RS08175 or SVEN_RS25060 or SVEN_RS34080 or SVEN_RS13995 or SVEN_RS31770 or SVEN_RS10045 or SVEN_RS04315 or SVEN_RS08175 or SVEN_RS25060 or SVEN_RS34080 or SVEN_RS13995 or SVEN_RS10045.
- L-Leucine + 2-Oxoglutarate <=> L-Glutamate + 4-Methyl-2-oxopentanoate in the cytoplasm. leucine transaminase (EC 2.6.1.42, 2.6.1.6, 2.6.1.67), encoded by SVEN_RS05570.
- NAD+ + 4-Methyl-2-oxopentanoate + CoA => CO2 + Isovaleryl-CoA + NADH in the cytoplasm. 2-oxoisovalerate dehydrogenase (acylating; 4-methyl-2-oxopentaoate), encoded by (SVEN_RS17725 and SVEN_RS17810 and SVEN_RS17815 and SVEN_RS17730) or (SVEN_RS17720 and SVEN_RS17805 and SVEN_RS17725 and SVEN_RS17810 and SVEN_RS17815 and SVEN_RS17730) or (SVEN_RS34225 and SVEN_RS34090 and SVEN_RS18435 and SVEN_RS17720 and SVEN_RS17805) or SVEN_RS22785 or SVEN_RS00720 or SVEN_RS09055 or SVEN_RS18435.
- Isovaleryl-CoA + FAD => FADH2 + 3-Methylbut-2-enoyl-CoA in the cytoplasm. acyl-CoA dehydrogenase (Isovaleryl-CoA), encoded by SVEN_RS01600 or SVEN_RS06385 or SVEN_RS26530 or SVEN_RS12600 or SVEN_RS29565 or SVEN_RS03955 or SVEN_RS31240 or SVEN_RS29605 or SVEN_RS28810 or SVEN_RS20805 or SVEN_RS12640 or SVEN_RS04970 or SVEN_RS27655 or SVEN_RS35775 or SVEN_RS32075 or SVEN_RS31765.
- 3-Methylbut-2-enoyl-CoA + ATP + Bicarbonate => Phosphate + H+ + ADP + 3-Methylglutaconyl-CoA in the cytoplasm. methylcrotonoyl-CoA carboxylase (EC 6.4.1.4), encoded by SVEN_RS12625 and SVEN_RS22830 and SVEN_RS20795 and SVEN_RS25900 and SVEN_RS29720 and SVEN_RS22800 and SVEN_RS20800 and SVEN_RS12630.
- 3-Hydroxy-2-methylpropanoate + NAD+ <=> NADH + H+ + (S)-Methylmalonate semialdehyde in the cytoplasm. 3-hydroxyisobutyrate dehydrogenase, encoded by SVEN_RS00850.
- Hydroxymethylglutaryl-CoA => Acetyl-CoA + Acetoacetate in the cytoplasm. hydroxymethylglutaryl-CoA lyase (EC 4.1.3.4), encoded by SVEN_RS12635.
- Succinyl-CoA + Acetoacetate => Succinate + Acetoacetyl-CoA in the cytoplasm. 3-oxoacid CoA-transferase (Succinyl-CoA: acetoacetate) (EC 2.8.3.5), encoded by SCO6702 and SCO6703.
- NAD+ + H2O + L-Isoleucine => H+ + Ammonium + (S)-3-Methyl-2-oxopentanoate + NADH in the cytoplasm. isoleucine dehydrogenase (NAD, irreversible), encoded by SVEN_RS19030.
- 3-Carboxy-2-hydroxy-4-methylpentanoate + NAD+ => 3-Carboxy-4-methyl-2-oxopentanoate + H+ + NADH in the cytoplasm. 3-isopropylmalate dehydrogenase (EC 1.1.1.85), encoded by SVEN_RS25815.
- H+ + 3-Carboxy-4-methyl-2-oxopentanoate => CO2 + 4-Methyl-2-oxopentanoate in the cytoplasm. 2-Oxo-4-methyl-3-carboxypentanoate decarboxylation (EC 1.1.1.85), spontaneous (no gene).
- 3-Carboxy-2-hydroxy-4-methylpentanoate <=> 2-Isopropylmaleate + H2O in the cytoplasm. 3-isopropylmalate dehydratase (EC 4.2.1.33), encoded by SVEN_RS26030 and SVEN_RS26035.
- L-Threonine => Ammonium + 2-Oxobutanoate in the cytoplasm. L-threonine deaminase (EC 4.3.1.19), encoded by SVEN_RS22930.
- H+ + Pyruvate + 2-Oxobutanoate => CO2 + (S)-2-Aceto-2-hydroxybutanoate in the cytoplasm. 2-aceto-2-hydroxybutanoate synthase (EC 2.2.1.6), encoded by (SVEN_RS02375 and SVEN_RS25735 and SVEN_RS12420 and SVEN_RS12565 and SVEN_RS30170 and SVEN_RS29485 and SVEN_RS33130 and SVEN_RS25740) or SVEN_RS25735 or SVEN_RS12565.
- NADPH + (S)-2-Aceto-2-hydroxybutanoate + H+ => (R)-2,3-Dihydroxy-3-methylpentanoate + NADP+ in the cytoplasm. ketol-acid reductoisomerase (2-Aceto-2-hydroxybutanoate), encoded by SVEN_RS25745.
- (R)-2,3-Dihydroxy-3-methylpentanoate => (S)-3-Methyl-2-oxopentanoate + H2O in the cytoplasm. Dihydroxy-acid dehydratase (2,3-dihydroxy-3-methylpentanoate) (EC 4.2.1.9), encoded by SVEN_RS32820 or SVEN_RS15850 or SVEN_RS32820 or SVEN_RS15850.
- NAD+ + L-Valine + H2O => H+ + Ammonium + NADH + 3-Methyl-2-oxobutanoate in the cytoplasm. valine dehydrogenase (NAD, irreversible), encoded by SVEN_RS19030.

Genes: SVEN_RS04315, SVEN_RS28910, SVEN_RS08175, SVEN_RS25060, SVEN_RS34080, SVEN_RS13995, SVEN_RS31770, SVEN_RS10045, SVEN_RS02375, SVEN_RS25735, SVEN_RS12420, SVEN_RS12565, SVEN_RS30170, SVEN_RS29485, SVEN_RS33130, SVEN_RS25740, SVEN_RS01600, SVEN_RS06385, SVEN_RS26530, SVEN_RS12600, SVEN_RS29565, SVEN_RS03955, SVEN_RS31240, SVEN_RS29605, SVEN_RS28810, SVEN_RS20805, SVEN_RS12640, SVEN_RS04970, SVEN_RS27655, SVEN_RS35775, SVEN_RS32075, SVEN_RS31765, SVEN_RS32820, SVEN_RS15850, SVEN_RS05795, SVEN_RS24990, SVEN_RS17830, SVEN_RS31270, SVEN_RS28905, SVEN_RS31775, SVEN_RS00850, SVEN_RS12635, SVEN_RS19030, SVEN_RS05570, SVEN_RS25815, SVEN_RS26030, SVEN_RS26035, SVEN_RS11360, SVEN_RS25745, SVEN_RS12625, SVEN_RS22830, SVEN_RS20795, SVEN_RS25900, SVEN_RS29720, SVEN_RS22800, SVEN_RS20800, SVEN_RS12630, SCO6702, SCO6703, SVEN_RS17725, SVEN_RS17810, SVEN_RS17815, SVEN_RS17730, SVEN_RS17720, SVEN_RS17805, SVEN_RS34225, SVEN_RS34090, SVEN_RS18435, SVEN_RS22785, SVEN_RS00720, SVEN_RS09055, SVEN_RS22930